purine deoxyribonucleosides salvage in an organism or community that the file does not name
Subsystem of C_acetobutylicum (DriesClose/Validation-PaRMMoSaHN), a genome-scale metabolic model of an organism or community that the file does not name. It holds 16 reactions and 2 genes.

- ATP + 2'-Deoxy-5-hydroxymethylcytidine-5'-diphosphate <-> ADP + 2'-Deoxy-5-hydroxymethylcytidine-5'-triphosphate in the cytosol. ATP:2'-deoxy-5-hydroxymethylcytidine-5'-diphosphate phosphotransferase (EC 2.7.4.6), encoded by BCPNCO_15880. KEGG R00139; MetaNetX MNXR106405.
- ADP + 2'-Deoxy-5-hydroxymethylcytidine-5'-diphosphate <-> H+ + ATP + 5-Hydroxymethyldeoxycytidylate in the cytosol. ATP:5-hydroxymethyldeoxycytidylate phosphotransferase (EC 2.7.4.13, 2.7.4.12), encoded by BCPNCO_08870. KEGG R00140; MetaNetX MNXR106406.
- ATP + UDP <-> ADP + UTP in the cytosol. ATP:UDP phosphotransferase (EC 2.7.4.6), encoded by BCPNCO_15880. KEGG R00156; MetaNetX MNXR101935.
- ATP + GDP <-> ADP + GTP in the cytosol. ATP:GDP phosphotransferase (EC 2.7.4.6), encoded by BCPNCO_15880. KEGG R00330; MetaNetX MNXR96119.
- ATP + NDP <-> ADP + NTP in the cytosol. ATP:nucleoside-diphosphate phosphotransferase (EC 2.7.4.6), encoded by BCPNCO_15880. KEGG R00331; MetaNetX MNXR106478.
- ATP + CDP <-> ADP + CTP in the cytosol. ATP:CDP phosphotransferase (EC 2.7.4.6), encoded by BCPNCO_15880. KEGG R00570; MetaNetX MNXR101936.
- ATP + IDP <-> ADP + ITP in the cytosol. ATP:IDP phosphotransferase (EC 2.7.4.6), encoded by BCPNCO_15880. KEGG R00722; MetaNetX MNXR101941.
- H+ + ATP + dAMP <-> ADP + dADP in the cytosol. ATP:dAMP phosphotransferase (EC 2.7.4.3), encoded by BCPNCO_08870 or BCPNCO_15880. KEGG R01547; MetaNetX MNXR96117.
- ATP + dADP <-> ADP + dATP in the cytosol. ATP:dADP phosphotransferase (EC 2.7.4.6), encoded by BCPNCO_15880. KEGG R01137; MetaNetX MNXR101940.
- H+ + ATP + dGMP <-> ADP + dGDP in the cytosol. ATP:(d)GMP phosphotransferase (EC 2.7.4.8), encoded by BCPNCO_08870. KEGG R02090; MetaNetX MNXR97320.
- ATP + dGDP <-> ADP + dGTP in the cytosol. ATP:dGDP phosphotransferase (EC 2.7.4.6), encoded by BCPNCO_15880. KEGG R01857; MetaNetX MNXR96118.
- H+ + ATP + dTMP <-> ADP + dTDP in the cytosol. ATP:dTMP phosphotransferase (EC 2.7.4.13, 2.7.4.12), no gene assigned. KEGG R02094; MetaNetX MNXR97804.
- ATP + dTDP <-> ADP + TTP in the cytosol. ATP:dTDP phosphotransferase (EC 2.7.4.6), encoded by BCPNCO_15880. KEGG R02093; MetaNetX MNXR101937.
- ATP + dCDP <-> ADP + dCTP in the cytosol. ATP:dCDP phosphotransferase (EC 2.7.4.6), encoded by BCPNCO_15880. KEGG R02326; MetaNetX MNXR101939.
- ATP + dUDP <-> ADP + dUTP in the cytosol. ATP:dUDP phosphotransferase (EC 2.7.4.6), encoded by BCPNCO_15880. KEGG R02331; MetaNetX MNXR101938.
- ATP + dIDP <-> ADP + dITP in the cytosol. ATP:dIDP phosphotransferase (EC 2.7.4.6), encoded by BCPNCO_15880. KEGG R03530; MetaNetX MNXR101934.